A KEGG organism pathway
Organism: Manihot esculenta (cassava) (Eukaryotes > Plants > Eudicots > Spurge family) (part 2 of 2)
Genes are placed on KEGG's reference pathway by orthology. The organism may not use every step.

## Further reactions
  (S)-4-Amino-5-oxopentanoate <=> 5-Aminolevulinate. 5-Aminolevulinate <=> (S)-4-Amino-5-oxopentanoate (R02272, EC 5.4.3.8). Catalysed by glutamate-1-semialdehyde 2,1-aminomutase: 110617744, 110631338.
  5-Aminolevulinate <=> Porphobilinogen. 2 5-Aminolevulinate <=> Porphobilinogen + 2 H2O (R00036, EC 4.2.1.24). Catalysed by porphobilinogen synthase: 110606158, 110608976.
  Porphobilinogen <=> Hydroxymethylbilane. 4 Porphobilinogen + H2O <=> Hydroxymethylbilane + 4 Ammonia (R00084, EC 2.5.1.61). Catalysed by hydroxymethylbilane synthase: 110627009.
  Hydroxymethylbilane <=> Uroporphyrinogen III. Hydroxymethylbilane <=> Uroporphyrinogen III + H2O (R03165, EC 4.2.1.75). Catalysed by uroporphyrinogen-III synthase: 110605855, 110614517.
  Uroporphyrinogen III <=> Precorrin 2. 2 S-Adenosyl-L-methionine + Uroporphyrinogen III <=> 2 S-Adenosyl-L-homocysteine + Precorrin 2 (R03194, EC 2.1.1.107). Catalysed by uroporphyrin-III C-methyltransferase: 110619777, 110624361.
  Isocitrate <=> Glyoxylate. Isocitrate <=> Succinate + Glyoxylate (R00479, EC 4.1.3.1). Catalysed by isocitrate/methylisocitrate lyase: 110628026, 110629767.
  Isocitrate <=> 2-Oxoglutarate. Isocitrate + NAD+ <=> 2-Oxoglutarate + CO2 + NADH + H+ (R00709, EC 1.1.1.41). Catalysed by isocitrate dehydrogenase (NAD+): 110609226, 110621233, 110622325, 110628231.
  3-Phospho-D-glycerate <=> 3-Phosphonooxypyruvate. 3-Phospho-D-glycerate + NAD+ <=> 3-Phosphonooxypyruvate + NADH + H+ (R01513, EC 1.1.1.95). Catalysed by D-3-phosphoglycerate dehydrogenase / 2-oxoglutarate reductase: 110607931, 110615782, 110619437, 110624863.
  D-Glyceraldehyde 3-phosphate <=> 3-Phospho-D-glycerate. D-Glyceraldehyde 3-phosphate + NADP+ + H2O <=> 3-Phospho-D-glycerate + NADPH + H+ (R01058, EC 1.2.1.9). Catalysed by glyceraldehyde-3-phosphate dehydrogenase (NADP+): 110600092, 110603807, 110617830, 110621503.
  D-Fructose 6-phosphate <=> D-Fructose 1,6-bisphosphate. Diphosphate + D-Fructose 6-phosphate <=> Orthophosphate + D-Fructose 1,6-bisphosphate (R00764, EC 2.7.1.90). Catalysed by diphosphate-dependent phosphofructokinase: 110603914, 110605071, 110606944, 110615629.
  D-Ribose 5-phosphate <=> 5-Phospho-alpha-D-ribose 1-diphosphate. ATP + D-Ribose 5-phosphate <=> AMP + 5-Phospho-alpha-D-ribose 1-diphosphate (R01049, EC 2.7.6.1). Catalysed by ribose-phosphate pyrophosphokinase: 110601365, 110615715.
  L-Pipecolate <=> (S)-2,3,4,5-Tetrahydropyridine-2-carboxylate. L-Pipecolate + Oxygen <=> (S)-2,3,4,5-Tetrahydropyridine-2-carboxylate + Hydrogen peroxide (R02204, EC 1.5.3.7). Catalysed by sarcosine oxidase / L-pipecolate oxidase: 110602977, 110610511.
  L-2-Aminoadipate 6-semialdehyde <=> L-2-Aminoadipate. L-2-Aminoadipate 6-semialdehyde + NAD+ + H2O <=> L-2-Aminoadipate + NADH + H+ (R03102, EC 1.2.1.31). Catalysed by aldehyde dehydrogenase family 7 member A1: 110613709, 110626659, 110626662.
  L-2-Aminoadipate 6-semialdehyde <=> L-2-Aminoadipate. L-2-Aminoadipate 6-semialdehyde + NADP+ + H2O <=> L-2-Aminoadipate + NADPH + H+ (R03103, EC 1.2.1.31). Catalysed by aldehyde dehydrogenase family 7 member A1: 110613709, 110626659, 110626662.
  L-Serine <=> O-Acetyl-L-serine. L-Serine + Acetyl-CoA <=> O-Acetyl-L-serine + CoA (R00586, EC 2.3.1.30). Catalysed by serine O-acetyltransferase: 110600839, 110605233, 110611917, 110612351.
  Hydrogen sulfide + O-Acetyl-L-serine <=> Acetate + L-Cysteine. O-Acetyl-L-serine + Hydrogen sulfide <=> L-Cysteine + Acetate (R00897, EC 2.5.1.47). Catalysed by cysteine synthase: 110601187, 110602566, 110620958, 110620959, 110621309, 110623001, 110623513, 110624564; L-3-cyanoalanine synthase/ cysteine synthase: 110615325, 110615780.
  L-Serine <=> 5,10-Methylenetetrahydromethanopterin. L-Serine + 5,6,7,8-Tetrahydromethanopterin <=> 5,10-Methylenetetrahydromethanopterin + Glycine + H2O (R09099, EC 2.1.2.1). Catalysed by glycine hydroxymethyltransferase: 110601861, 110602559, 110604068, 110606415, 110607048, 110610302, 110619493, 110628494, 110630137.
  2-Phospho-D-glycerate <=> 3-Phospho-D-glycerate (R01518, EC 5.4.2.11, 5.4.2.12). Catalysed by 2,3-bisphosphoglycerate-dependent phosphoglycerate mutase: 110604617, 110607034; 2,3-bisphosphoglycerate-independent phosphoglycerate mutase: 110620860, 110623085; 2,3-bisphosphoglycerate-dependent phosphoglycerate mutase: 110629418.
  alpha-D-Glucose 6-phosphate <=> beta-D-Fructose 6-phosphate (R02740, EC 5.3.1.9). Catalysed by glucose-6-phosphate isomerase: 110606596, 110606809, 110608533, 110614949.
  Homogentisate <=> 4-Maleylacetoacetate. Homogentisate + Oxygen <=> 4-Maleylacetoacetate (R02519, EC 1.13.11.5). Catalysed by homogentisate 1,2-dioxygenase: 110611576.
  4-Maleylacetoacetate <=> 4-Fumarylacetoacetate (R03181, EC 5.2.1.2). Catalysed by maleylacetoacetate isomerase: 110616079, 110618044.
  3-Fumarylpyruvate <=> Fumarate + Pyruvate. 3-Fumarylpyruvate + H2O <=> Fumarate + Pyruvate (R01085, EC 3.7.1.5). Catalysed by acylpyruvate hydrolase: 110611836.
  Formate <=> CO2. Formate + NAD+ <=> H+ + CO2 + NADH (R00519, EC 1.17.1.9). Catalysed by formate dehydrogenase: 110600871, 110605475.
  S-(Hydroxymethyl)glutathione <=> S-Formylglutathione. S-(Hydroxymethyl)glutathione + NAD+ <=> S-Formylglutathione + NADH + H+ (R06983, EC 1.1.1.284). Catalysed by S-(hydroxymethyl)glutathione dehydrogenase / alcohol dehydrogenase: 110606586, 110606896, 110620574, 110622636, 110627351, 110630252.
  S-Formylglutathione <=> Formate. S-Formylglutathione + H2O <=> Formate + Glutathione (R00527, EC 3.1.2.12). Catalysed by S-formylglutathione hydrolase: 110621189.
  D-Gluconic acid <=> 6-Phospho-D-gluconate. ATP + D-Gluconic acid <=> ADP + 6-Phospho-D-gluconate (R01737, EC 2.7.1.12). Catalysed by gluconokinase: 110621376.
  L-Aspartate 4-semialdehyde <=> (2S,4S)-4-Hydroxy-2,3,4,5-tetrahydrodipicolinate. L-Aspartate 4-semialdehyde + Pyruvate <=> (2S,4S)-4-Hydroxy-2,3,4,5-tetrahydrodipicolinate + H2O (R10147, EC 4.3.3.7). Catalysed by 4-hydroxy-tetrahydrodipicolinate synthase: 110608508, 110609135.
  Xanthine <=> Urate. Xanthine + NAD+ + H2O <=> Urate + NADH + H+ (R02103, EC 1.17.1.4). Catalysed by xanthine dehydrogenase/oxidase: 110617223.
  Urate <=> 5-Hydroxyisourate. Urate + Oxygen + H2O <=> 5-Hydroxyisourate + Hydrogen peroxide (R02106, EC 1.7.3.3). Catalysed by urate oxidase: 110625006.
  (S)-Allantoin <=> Allantoate. (S)-Allantoin + H2O <=> Allantoate (R02425, EC 3.5.2.5). Catalysed by allantoinase: 110603810.
  Urea <=> HCO3- + Ammonia. Urea + 2 H2O <=> HCO3- + 2 Ammonia (R13420, EC 3.5.1.5). Catalysed by urease: 110630316.
  Ammonia <=> L-Glutamine. ATP + L-Glutamate + Ammonia <=> ADP + Orthophosphate + L-Glutamine (R00253, EC 6.3.1.2). Catalysed by glutamine synthetase: 110599891, 110602694, 110611845, 110614029.
  (S)-Ureidoglycolate <=> Ammonia + CO2. (S)-Ureidoglycolate + H2O <=> Glyoxylate + 2 Ammonia + CO2 (R00469, EC 3.5.1.116). Catalysed by ureidoglycolate amidohydrolase: 110612063.
  Allantoate <=> (S)-Ureidoglycine. Allantoate + H2O <=> (S)-Ureidoglycine + Ammonia + CO2 (R02423, EC 3.5.3.9). Catalysed by allantoate deiminase: 110604128.
  (S)-Ureidoglycine <=> (S)-Ureidoglycolate. (S)-Ureidoglycine + H2O <=> (S)-Ureidoglycolate + Ammonia (R05554, EC 3.5.3.26). Catalysed by (S)-ureidoglycine aminohydrolase: 110629761.
  1,3,7-Trimethyluric acid <=> 3,6,8-Trimethylallantoin. 1,3,7-Trimethyluric acid + Oxygen + 2 H2O <=> 3,6,8-Trimethylallantoin + CO2 + Hydrogen peroxide (R07981, EC 1.7.3.3). Catalysed by urate oxidase: 110625006.
  Acrylic acid <=> Acrylamide. Acrylic acid + Ammonia <=> Acrylamide + H2O (R05551, EC 3.5.1.4). Catalysed by amidase: 110607593, 110608083, 110612608, 110612932, 110623157, 110626274.
  Sulfate <=> Adenylyl sulfate. ADP + Sulfate <=> Orthophosphate + Adenylyl sulfate (R00530, EC 2.7.7.5). Catalysed by sulfate adenylyltransferase (ADP) / adenylylsulfatase: 110609950.
  3'-Phosphoadenylyl sulfate <=> Adenylyl sulfate. 3'-Phosphoadenylyl sulfate + H2O <=> Adenylyl sulfate + Orthophosphate (R00508, EC 3.1.3.7). Catalysed by 3'(2'), 5'-bisphosphate nucleotidase: 110603896, 110604861, 110611954; 3'(2'), 5'-bisphosphate nucleotidase / inositol polyphosphate 1-phosphatase: 110628194.
  Sulfite <=> Sulfate. Sulfite + Oxygen + H2O <=> Sulfate + Hydrogen peroxide (R00533, EC 1.8.3.1). Catalysed by sulfite oxidase: 110602129, 110604946, 122724560.
  Sulfite <=> Adenylyl sulfate. AMP + Sulfite + Glutathione disulfide <=> Adenylyl sulfate + 2 Glutathione (R05717, EC 1.8.4.9). Catalysed by adenylyl-sulfate reductase (glutathione): 110602822, 110605077.
  O-Succinyl-L-homoserine + Hydrogen sulfide <=> L-Homocysteine + Succinate (R01288, EC 2.5.1.48). Catalysed by cystathionine gamma-synthase: 110609102, 110630068.
  S-Sulfanylglutathione <=> Sulfite. S-Sulfanylglutathione + Oxygen + H2O <=> Glutathione + Sulfite (R08678, EC 1.13.11.18). Catalysed by sulfur dioxygenase: 110609577.
  Methanethiol <=> Hydrogen sulfide. Methanethiol + Oxygen + H2O <=> Hydrogen sulfide + Formaldehyde + Hydrogen peroxide (R01851, EC 1.8.3.4). Catalysed by methanethiol oxidase: 110624164.
  Thiosulfate <=> Sulfite. Thiosulfate + Cyanide ion <=> Sulfite + Thiocyanate (R01931, EC 2.8.1.1). Catalysed by thiosulfate/3-mercaptopyruvate sulfurtransferase: 110599601, 110617681.
  D-Glucose 1-phosphate <=> UDP-glucose. UTP + D-Glucose 1-phosphate <=> Diphosphate + UDP-glucose (R00289, EC 2.7.7.64, 2.7.7.9). Catalysed by UTP--glucose-1-phosphate uridylyltransferase: 110609274, 110617100, 110621198; UDP-sugar pyrophosphorylase: 110606169.
  UDP-glucose <=> UDP-glucuronate. UDP-glucose + H2O + 2 NAD+ <=> UDP-glucuronate + 2 NADH + 2 H+ (R00286, EC 1.1.1.22). Catalysed by UDPglucose 6-dehydrogenase: 110608178, 110617018, 110630317, 110631202.
  O-Phospho-L-serine <=> L-Serine. O-Phospho-L-serine + H2O <=> L-Serine + Orthophosphate (R00582, EC 3.1.3.3). Catalysed by phosphoserine phosphatase: 110616955, 110630719.
  Ethanol <=> Acetaldehyde. Ethanol + NADP+ <=> Acetaldehyde + NADPH + H+ (R00746, EC 1.1.1.2). Catalysed by alcohol dehydrogenase (NADP+): 110619518, 110620038, 110620272, 110621276, 110621823, 110623649, 122721226.
  Ethanol <=> Acetaldehyde. Ethanol + NAD+ <=> Acetaldehyde + NADH + H+ (R00754, EC 1.1.1.1). Catalysed by alcohol dehydrogenase: 110608639, 110609384; S-(hydroxymethyl)glutathione dehydrogenase / alcohol dehydrogenase: 110606586, 110606896, 110620574, 110622636, 110627351, 110630252; alcohol dehydrogenase class-P: 110606180, 110606392, 110606393, 110606677, 110608578, 110622008, 110627705.
  D-Fructose 1-phosphate <=> Glycerone phosphate. D-Fructose 1-phosphate <=> Glycerone phosphate + D-Glyceraldehyde (R02568, EC 4.1.2.13). Catalysed by fructose-bisphosphate aldolase, class I: 110600040, 110609031, 110612823, 110613616, 110615250, 110617465, 110619424, 110621095, 110625863.
  alpha-D-Glucose <=> beta-D-Glucose (R01602, EC 5.1.3.3). Catalysed by aldose 1-epimerase: 110599788, 110601118, 110605075, 110617488, 110630764.
  beta-D-Glucose <=> beta-D-Glucose 6-phosphate. ATP + beta-D-Glucose <=> ADP + beta-D-Glucose 6-phosphate (R01600, EC 2.7.1.1). Catalysed by hexokinase: 110603877, 110606019, 110610583, 110612918, 110618243, 110630781.
  alpha-D-Glucose <=> alpha-D-Glucose 6-phosphate. ATP + alpha-D-Glucose <=> ADP + alpha-D-Glucose 6-phosphate (R01786, EC 2.7.1.1). Catalysed by hexokinase: 110603877, 110606019, 110610583, 110612918, 110618243, 110630781.
  D-Glucose 1-phosphate <=> alpha-D-Glucose 6-phosphate (R00959, EC 5.4.2.2). Catalysed by phosphoglucomutase: 110600404, 110601577, 110605118, 110618188.
  Benzoyl phosphate <=> Benzoate. Benzoyl phosphate + H2O <=> Benzoate + Orthophosphate (R01421, EC 3.6.1.7). Catalysed by acylphosphatase: 122724579.
  D-Glucuronate <=> D-Glucuronate 1-phosphate. ATP + D-Glucuronate <=> ADP + D-Glucuronate 1-phosphate (R01476, EC 2.7.1.43). Catalysed by glucuronokinase: 110600787.
  D-Glucuronate 1-phosphate <=> UDP-glucuronate. UTP + D-Glucuronate 1-phosphate <=> Diphosphate + UDP-glucuronate (R01381, EC 2.7.7.64). Catalysed by UDP-sugar pyrophosphorylase: 110606169.
  Pyridoxine <=> Pyridoxal. Pyridoxine + NADP+ <=> Pyridoxal + NADPH + H+ (R01708, EC 1.1.1.65). Catalysed by pyridoxine 4-dehydrogenase: 110625681.
  Pyridoxamine <=> Pyridoxal. Pyridoxamine + H2O + Oxygen <=> Pyridoxal + Ammonia + Hydrogen peroxide (R01710, EC 1.4.3.5). Catalysed by pyridoxamine 5'-phosphate oxidase: 110614773; pyridoxal 5'-phosphate synthase / NAD(P)H-hydrate epimerase: 110605585, 110606729.
  Pyridoxine <=> Pyridoxal. Pyridoxine + Oxygen <=> Pyridoxal + Hydrogen peroxide (R01711, EC 1.4.3.5). Catalysed by pyridoxamine 5'-phosphate oxidase: 110614773; pyridoxal 5'-phosphate synthase / NAD(P)H-hydrate epimerase: 110605585, 110606729.
  L-Homoserine <=> O-Phospho-L-homoserine. ATP + L-Homoserine <=> ADP + O-Phospho-L-homoserine (R01771, EC 2.7.1.39). Catalysed by homoserine kinase: 110621944.
  O-Phospho-L-homoserine <=> L-Threonine. O-Phospho-L-homoserine + H2O <=> L-Threonine + Orthophosphate (R01466, EC 4.2.3.1). Catalysed by threonine synthase: 110603978, 110626891.
  L-Threonine <=> Glycine. L-Threonine <=> Glycine + Acetaldehyde (R00751, EC 4.1.2.48). Catalysed by threonine aldolase: 110621097, 110622871.
  L-Homoserine <=> L-Aspartate 4-semialdehyde. L-Homoserine + NAD+ <=> L-Aspartate 4-semialdehyde + NADH + H+ (R01773, EC 1.1.1.3). Catalysed by bifunctional aspartokinase / homoserine dehydrogenase 1: 110606612, 110606744, 110628249.
  L-Homoserine <=> L-Aspartate 4-semialdehyde. L-Homoserine + NADP+ <=> L-Aspartate 4-semialdehyde + NADPH + H+ (R01775, EC 1.1.1.3). Catalysed by bifunctional aspartokinase / homoserine dehydrogenase 1: 110606612, 110606744, 110628249.
  Pectin <=> Pectate. Pectin + n H2O <=> n Methanol + Pectate (R02362, EC 3.1.1.11). Catalysed by pectinesterase: 110599799, 110599801, 110601231, 110601796, 110602516, 110602823, 110603035, 110603059, 110603072, 110604202, 110604626, 110607103, 110608415, 110608424, 110608928, 110608930, 110609486, 110609494, 110609509, 110609517, 110609704, 110610586, 110610616, 110611067, 110611132, 110612775, 110612782, 110613334, 110613505, 110614498, 110615287, 110615288, 110616991, 110617812, 110617951, 110618273, 110618941, 110619206, 110619223, 110619559, 110619560, 110620705, 110620868, 110621568, 110621650, 110621799, 110623591, 110624735, 110624984, 110624986, 110624987, 110625178, 110625618, 110626918, 110627395, 110630683, 110631056, 122721671, 122721739, 122721740, 122721741, 122721742, 122721743, 122721938, 122722527, 122723047, 122723049, 122723086, 122723087, 122723774, 122723810, 122724066.
  Pectate <=> Digalacturonate. Pectate + H2O <=> Digalacturonate + Pectate (R02360, EC 3.2.1.15). Catalysed by polygalacturonase: 110601493, 110604904, 110605622, 110610957, 110612661, 110612992, 110613895, 110614253, 110614534, 110614543, 110615169, 110615372, 110615373, 110616253, 110616343, 110616346, 110618420, 110618421, 110618724, 110618995, 110619169, 110619752, 110619762, 110621781, 110622452, 110625492, 110625554, 110629774, 110630006, 110630512, 110631211, 122724997.
  Digalacturonate <=> D-Galacturonate. Digalacturonate + H2O <=> 2 D-Galacturonate (R07413, EC 3.2.1.67). Catalysed by galacturan 1,4-alpha-galacturonidase: 110601488, 110601489, 110605462, 110605465, 110607462, 110607746, 110607794, 110608409, 110608413, 110608437, 110608903, 110608950, 110610407, 110623231, 110623246, 110623259, 110623271, 110623279, 110623288, 110630542, 122721264, 122722200, 122722202, 122722204, 122722205, 122722206, 122722207, 122722208, 122722209, 122722210, 122722211, 122722212, 122722213, 122722214, 122722215, 122722216, 122722217, 122722218, 122722219, 122722349, 122722415, 122722423, 122722425, 122722426, 122722428, 122722429, 122722430, 122722436, 122722437, 122722439, 122723999, 122724000, 122724001, 122724983, 122724984, 122724985, 122724986, 122724987, 122724990, 122724991, 122724992, 122724993, 122724994.
  Pectate <=> 4-(4-Deoxy-alpha-D-gluc-4-enuronosyl)-D-galacturonate. Pectate <=> 4-(4-Deoxy-alpha-D-gluc-4-enuronosyl)-D-galacturonate + Pectate (R02361, EC 4.2.2.2). Catalysed by pectate lyase: 110599838, 110601108, 110601172, 110602237, 110603185, 110604668, 110605612, 110605900, 110608006, 110608008, 110610476, 110610568, 110614340, 110614408, 110615040, 110615341, 110616093, 110616578, 110618683, 110619381, 110620749, 110622542, 110623577, 110625077, 110627704, 110628710, 110629625, 110629863.
  (S)-Lactate <=> Pyruvate. (S)-Lactate + NAD+ <=> Pyruvate + NADH + H+ (R00703, EC 1.1.1.27). Catalysed by L-lactate dehydrogenase: 110609219, 110628980.
  6-Hydroxyhexanoic acid <=> Adipate semialdehyde. 6-Hydroxyhexanoic acid + NADP+ <=> Adipate semialdehyde + NADPH + H+ (R05231, EC 1.1.1.2). Catalysed by alcohol dehydrogenase (NADP+): 110619518, 110620038, 110620272, 110621276, 110621823, 110623649, 122721226.
  LL-2,6-Diaminoheptanedioate <=> meso-2,6-Diaminoheptanedioate (R02735, EC 5.1.1.7). Catalysed by diaminopimelate epimerase: 110607226.
  meso-2,6-Diaminoheptanedioate <=> L-Lysine. meso-2,6-Diaminoheptanedioate <=> L-Lysine + CO2 (R00451, EC 4.1.1.20). Catalysed by diaminopimelate decarboxylase: 110613488.
  3-Hydroxy-3-(4-methylpent-3-en-1-yl)glutaryl-CoA <=> 7-Methyl-3-oxo-6-octenoyl-CoA. 3-Hydroxy-3-(4-methylpent-3-en-1-yl)glutaryl-CoA <=> 7-Methyl-3-oxo-6-octenoyl-CoA + Acetate (R08090, EC 4.1.3.4). Catalysed by hydroxymethylglutaryl-CoA lyase: 110609510, 110623394, 110628755.
  (2E)-5-Methylhexa-2,4-dienoyl-CoA <=> 3-Hydroxy-5-methylhex-4-enoyl-CoA. (2E)-5-Methylhexa-2,4-dienoyl-CoA + H2O <=> 3-Hydroxy-5-methylhex-4-enoyl-CoA (R08093, EC 4.2.1.17). Catalysed by enoyl-CoA hydratase: 110624090.
  O-Phospho-L-serine <=> 3-Phosphonooxypyruvate. O-Phospho-L-serine + 2-Oxoglutarate <=> 3-Phosphonooxypyruvate + L-Glutamate (R04173, EC 2.6.1.52). Catalysed by phosphoserine aminotransferase: 110600099, 110609055.
  2,3,4,5-Tetrahydrodipicolinate <=> (2S,4S)-4-Hydroxy-2,3,4,5-tetrahydrodipicolinate. 2,3,4,5-Tetrahydrodipicolinate + NAD+ + H2O <=> (2S,4S)-4-Hydroxy-2,3,4,5-tetrahydrodipicolinate + NADH + H+ (R04198, EC 1.17.1.8). Catalysed by 4-hydroxy-tetrahydrodipicolinate reductase: 110614482.
  2,3,4,5-Tetrahydrodipicolinate <=> (2S,4S)-4-Hydroxy-2,3,4,5-tetrahydrodipicolinate. 2,3,4,5-Tetrahydrodipicolinate + NADP+ + H2O <=> (2S,4S)-4-Hydroxy-2,3,4,5-tetrahydrodipicolinate + NADPH + H+ (R04199, EC 1.17.1.8). Catalysed by 4-hydroxy-tetrahydrodipicolinate reductase: 110614482.
  Chloroacetaldehyde <=> Chloroacetic acid. Chloroacetaldehyde + NAD+ + H2O <=> Chloroacetic acid + NADH + H+ (R05286, EC 1.2.1.3). Catalysed by aldehyde dehydrogenase (NAD+): 110599857, 110605062, 110606016, 110606159, 110607120, 110617055, 110628642, 110630203, 110630855.
  trans-3-Chloro-2-propene-1-ol <=> trans-3-Chloroallyl aldehyde. trans-3-Chloro-2-propene-1-ol + NAD+ <=> trans-3-Chloroallyl aldehyde + NADH + H+ (R05233, EC 1.1.1.1). Catalysed by alcohol dehydrogenase: 110608639, 110609384; S-(hydroxymethyl)glutathione dehydrogenase / alcohol dehydrogenase: 110606586, 110606896, 110620574, 110622636, 110627351, 110630252.
  trans-3-Chloroallyl aldehyde <=> trans-3-Chloroacrylic acid. trans-3-Chloroallyl aldehyde + H2O <=> trans-3-Chloroacrylic acid + 2 H+ (R05237, EC 1.2.1.3). Catalysed by aldehyde dehydrogenase (NAD+): 110599857, 110605062, 110606016, 110606159, 110607120, 110617055, 110628642, 110630203, 110630855.
  cis-3-Chloro-2-propene-1-ol <=> cis-3-Chloroallyl aldehyde. cis-3-Chloro-2-propene-1-ol + NAD+ <=> cis-3-Chloroallyl aldehyde + NADH + H+ (R05234, EC 1.1.1.1). Catalysed by alcohol dehydrogenase: 110608639, 110609384; S-(hydroxymethyl)glutathione dehydrogenase / alcohol dehydrogenase: 110606586, 110606896, 110620574, 110622636, 110627351, 110630252.
  cis-3-Chloroallyl aldehyde <=> cis-3-Chloroacrylic acid. cis-3-Chloroallyl aldehyde + H2O <=> cis-3-Chloroacrylic acid + 2 H+ (R05238, EC 1.2.1.3). Catalysed by aldehyde dehydrogenase (NAD+): 110599857, 110605062, 110606016, 110606159, 110607120, 110617055, 110628642, 110630203, 110630855.
  1-Hydroxymethylnaphthalene <=> 1-Naphthaldehyde. 1-Hydroxymethylnaphthalene + NAD+ <=> 1-Naphthaldehyde + NADH + H+ (R06917, EC 1.1.1.1). Catalysed by alcohol dehydrogenase: 110608639, 110609384; S-(hydroxymethyl)glutathione dehydrogenase / alcohol dehydrogenase: 110606586, 110606896, 110620574, 110622636, 110627351, 110630252.
  (2-Naphthyl)methanol <=> 2-Naphthaldehyde. (2-Naphthyl)methanol + NAD+ <=> 2-Naphthaldehyde + NADH + H+ (R06927, EC 1.1.1.1). Catalysed by alcohol dehydrogenase: 110608639, 110609384; S-(hydroxymethyl)glutathione dehydrogenase / alcohol dehydrogenase: 110606586, 110606896, 110620574, 110622636, 110627351, 110630252.
  2-Phenylacetamide <=> Phenylacetic acid. 2-Phenylacetamide + H2O <=> Phenylacetic acid + Ammonia (R02540, EC 3.5.1.4). Catalysed by amidase: 110607593, 110608083, 110612608, 110612932, 110623157, 110626274.
  Benzamide <=> Benzoate. Benzamide + H2O <=> Benzoate + Ammonia (R05590, EC 3.5.1.4). Catalysed by amidase: 110607593, 110608083, 110612608, 110612932, 110623157, 110626274.
  (R)-Lactate <=> Methylglyoxal. (R)-Lactate <=> Methylglyoxal + H2O (R09796, EC 4.2.1.130). Catalysed by D-lactate dehydratase: 110600167, 110611415, 110621125.

## Other genes on the map
  110609498: probable isoprenylcysteine alpha-carbonyl methylesterase ICMEL2 isoform X1 [K15889; EC 3.1.1.-]
  110617201: probable isoprenylcysteine alpha-carbonyl methylesterase ICMEL1 isoform X1 [K15889; EC 3.1.1.-]

Name of this pathway: Microbial metabolism in diverse environments - Manihot esculenta (cassava)
KEGG pathway mesc01120

## Modules complete in this genome
  Pentose phosphate pathway (Pentose phosphate cycle) (M00004)
  Pentose phosphate pathway, oxidative phase, glucose-6P => ribulose-5P (M00006)
  Pentose phosphate pathway, non-oxidative phase, fructose-6P => ribose-5P (M00007)
  C4-dicarboxylic acid cycle, phosphoenolpyruvate carboxykinase type (M00170)
  C4-dicarboxylic acid cycle, NAD - malic enzyme type (M00171)
  C4-dicarboxylic acid cycle, NADP - malic enzyme type (M00172)
  Assimilatory nitrate reduction, nitrate => ammonia (M00531)
  CAM (Crassulacean acid metabolism), dark (M00168)
  Reductive pentose phosphate cycle (Calvin cycle) (M00165)
  CAM (Crassulacean acid metabolism), light (M00169)
